palmitoleate biosynthesis I (from (5Z)-dodec-5-enoate) in an organism or community that the file does not name
Subsystem of output (mishakula-group/BioEMMA_article), a genome-scale metabolic model of an organism or community that the file does not name. It holds 63 reactions and 12 genes.

- H+ + NADH + (2E)-Dodecenoyl-[acp] => NAD + Dodecanoyl-ACP in the cytosol. Dodecanoyl-[acyl-carrier protein]:malonyl-CoA C-acyltransferase(decarboxylating, oxoacyl- and enoyl-reducing) (EC 1.3.1.9), encoded by GJPNBCKF_00184 or GJPNBCKF_00287 or GJPNBCKF_01535 or GJPNBCKF_02922.
- H+ + Dodecanoyl-ACP + Malonyl-acyl-carrierprotein- => CO2 + 3-oxotetradecanoyl-acp + ACP in the cytosol. dodecanoyl-[acyl-carrier-protein]:malonyl-[acyl-carrier-protein] C-acyltransferase (decarboxylating) (EC 2.3.1.41, 2.3.1.179), encoded by GJPNBCKF_00184 or GJPNBCKF_00287 or GJPNBCKF_01535 or GJPNBCKF_01049 or GJPNBCKF_01367 or GJPNBCKF_01371.
- NADP + HMA <=> H+ + NADPH + 3-oxotetradecanoyl-acp in the cytosol. (3R)-3-Hydroxytetradecanoyl-[acyl-carrier-protein]:NADP+ oxidoreductase (EC 1.1.1.100), encoded by GJPNBCKF_00184 or GJPNBCKF_00287 or GJPNBCKF_01535 or GJPNBCKF_01369.
- H2O + Dodecanoyl-ACP => H+ + ACP + ddca in the cytosol. Dodecanoyl-[acyl-carrier-protein] hydrolase (EC 3.1.2.14), encoded by GJPNBCKF_02564 or GJPNBCKF_03938.
- (R)-3-Hydroxybutanoyl-[acyl-carrier protein] => H2O + But-2-enoyl-[acyl-carrier protein] in the cytosol. (3R)-3-Hydroxybutanoyl-[acyl-carrier-protein] hydro-lyase (EC 4.2.1.59, 4.2.1.58, 4.2.1.60, 4.2.1.61), encoded by GJPNBCKF_00449 or GJPNBCKF_01675.
- H+ + NADH + But-2-enoyl-[acyl-carrier protein] => NAD + Butyryl-ACP in the cytosol. Butyryl-[acyl-carrier protein]:malonyl-CoA C-acyltransferase(decarboxylating, oxoacyl- and enoyl-reducing) (EC 1.3.1.9), encoded by GJPNBCKF_00184 or GJPNBCKF_00287 or GJPNBCKF_01535 or GJPNBCKF_02922.
- H+ + Butyryl-ACP + Malonyl-acyl-carrierprotein- => CO2 + 3-Oxohexanoyl-[acp] + ACP in the cytosol. butyryl-[acyl-carrier protein]:malonyl-[acyl-carrier-protein] C-acyltransferase (decarboxylating) (EC 2.3.1.41, 2.3.1.179), encoded by GJPNBCKF_00184 or GJPNBCKF_00287 or GJPNBCKF_01535 or GJPNBCKF_01049 or GJPNBCKF_01367 or GJPNBCKF_01371.
- NADP + D-3-Hydroxyhexanoyl-[acp] <=> H+ + NADPH + 3-Oxohexanoyl-[acp] in the cytosol. (3R)-3-Hydroxyhexanoyl-[acyl-carrier-protein]:NADP+ oxidoreductase (EC 1.1.1.100), encoded by GJPNBCKF_00184 or GJPNBCKF_00287 or GJPNBCKF_01535 or GJPNBCKF_01369.
- (R)-3-Hydroxyacyl-[acyl-carrier protein] <=> H2O + But-2-enoyl-[acyl-carrier protein] in the cytosol. 3-hydroxyacyl-[acyl-carrier-protein] dehydratase (n-C4:0) (EC 4.2.1.59, 4.2.1.58, 4.2.1.60, 4.2.1.61), encoded by GJPNBCKF_00449 or GJPNBCKF_01675.
- D-3-Hydroxyhexanoyl-[acp] <=> H2O + (2E)-Hexenoyl-[acp] in the cytosol. (3R)-3-Hydroxybutanoyl-[acyl-carrier-protein] hydro-lyase (EC 4.2.1.59, 4.2.1.58, 4.2.1.60, 4.2.1.61), encoded by GJPNBCKF_00184 or GJPNBCKF_00287 or GJPNBCKF_01535 or GJPNBCKF_00449 or GJPNBCKF_01675.
- H+ + NADH + (2E)-Hexenoyl-[acp] => NAD + Hexanoyl-ACP in the cytosol. Hexanoyl-[acyl-carrier protein]:malonyl-CoA C-acyltransferase(decarboxylating, oxoacyl- and enoyl-reducing) (EC 1.3.1.9), encoded by GJPNBCKF_00184 or GJPNBCKF_00287 or GJPNBCKF_01535 or GJPNBCKF_02922.
- H+ + Hexanoyl-ACP + Malonyl-acyl-carrierprotein- => CO2 + 3-oxooctanoyl-acp + ACP in the cytosol. hexanoyl-[acyl-carrier protein]:malonyl-[acyl-carrier-protein] C-acyltransferase (decarboxylating) (EC 2.3.1.41, 2.3.1.179), encoded by GJPNBCKF_00184 or GJPNBCKF_00287 or GJPNBCKF_01535 or GJPNBCKF_01049 or GJPNBCKF_01367 or GJPNBCKF_01371.
- NADP + (R)-3-Hydroxyoctanoyl-[acyl-carrier protein] <=> H+ + NADPH + 3-oxooctanoyl-acp in the cytosol. (3R)-3-Hydroxyoctanoyl-[acyl-carrier-protein]:NADP+ oxidoreductase (EC 1.1.1.100), encoded by GJPNBCKF_00184 or GJPNBCKF_00287 or GJPNBCKF_01535 or GJPNBCKF_01369.
- R-3-hydroxypalmitoyl-acyl-carrierprotein- <=> H2O + (2E)-Hexadecenoyl-[acp] in the cytosol. (3R)-3-Hydroxypalmitoyl-[acyl-carrier-protein] hydro-lyase (EC 4.2.1.59, 4.2.1.58, 4.2.1.60, 4.2.1.61), encoded by GJPNBCKF_00184 or GJPNBCKF_00287 or GJPNBCKF_01535 or GJPNBCKF_00449 or GJPNBCKF_01675.
- H+ + NADH + (2E)-Hexadecenoyl-[acp] => NAD + hexadecanoyl-acp in the cytosol. Hexadecanoyl-[acyl-carrier protein]:malonyl-CoA C-acyltransferase(decarboxylating, oxoacyl- and enoyl-reducing) (EC 1.3.1.9), encoded by GJPNBCKF_00184 or GJPNBCKF_00287 or GJPNBCKF_01535 or GJPNBCKF_02922.
- H+ + NADH + (2E)-Hexadecenoyl-[acp] => NAD + Palmitoyl-ACP in the cytosol. trans hexadecenoyl-[acp] reductase (EC 1.3.1.9), encoded by GJPNBCKF_02922.
- H+ + Malonyl-acyl-carrierprotein- + Palmitoyl-ACP => CO2 + ACP + 3-Oxooctadecanoyl-[acyl-carrier protein] in the cytosol. 3-oxoacyl-[acyl-carrier-protein] synthase (n-C18:0) (EC 2.3.1.41), encoded by GJPNBCKF_01049 or GJPNBCKF_01371.
- H+ + NADPH + 3-Oxooctadecanoyl-[acyl-carrier protein] <=> NADP + R-3-Hydroxyoctadecanoyl-acyl-carrierprotein- in the cytosol. 3-oxoacyl-[acyl-carrier-protein] reductase (n-C18:0) (EC 1.1.1.100), encoded by GJPNBCKF_01369.
- R-3-Hydroxyoctadecanoyl-acyl-carrierprotein- => H2O + trans-octadec-2-enoyl-[acyl-carrier protein] in the cytosol. 3-hydroxyacyl-[acyl-carrier-protein] dehydratase (n-C18:0) (EC 4.2.1.59, 4.2.1.58, 4.2.1.60, 4.2.1.61), encoded by GJPNBCKF_00449 or GJPNBCKF_01675.
- (R)-3-Hydroxyoctanoyl-[acyl-carrier protein] => H2O + (2E)-Octenoyl-[acp] in the cytosol. (3R)-3-Hydroxybutanoyl-[acyl-carrier-protein] hydro-lyase (EC 4.2.1.59, 4.2.1.58, 4.2.1.60, 4.2.1.61), encoded by GJPNBCKF_00184 or GJPNBCKF_00287 or GJPNBCKF_01535 or GJPNBCKF_00449 or GJPNBCKF_01675.
- H+ + NADH + (2E)-Octenoyl-[acp] => NAD + Octanoyl-ACP in the cytosol. Octanoyl-[acyl-carrier protein]:malonyl-CoA C-acyltransferase(decarboxylating, oxoacyl- and enoyl-reducing) (EC 1.3.1.9), encoded by GJPNBCKF_00184 or GJPNBCKF_00287 or GJPNBCKF_01535 or GJPNBCKF_02922.
- H+ + Octanoyl-ACP + Malonyl-acyl-carrierprotein- => CO2 + 3-oxodecanoyl-acp + ACP in the cytosol. Octanoyl-[acyl-carrier protein]:malonyl-[acyl-carrier-protein] C-acyltransferase (decarboxylating) (EC 2.3.1.41, 2.3.1.179), encoded by GJPNBCKF_00184 or GJPNBCKF_00287 or GJPNBCKF_01535 or GJPNBCKF_01049 or GJPNBCKF_01367 or GJPNBCKF_01371.
- H+ + NADPH + 3-oxodecanoyl-acp => NADP + (R)-3-Hydroxydecanoyl-[acyl-carrier protein] in the cytosol. (3R)-3-Hydroxydecanoyl-[acyl-carrier-protein]:NADP+ oxidoreductase (EC 1.1.1.100), encoded by GJPNBCKF_00184 or GJPNBCKF_00287 or GJPNBCKF_01535 or GJPNBCKF_01369.
- (R)-3-Hydroxydecanoyl-[acyl-carrier protein] <=> H2O + (2E)-Decenoyl-[acp] in the cytosol. (3R)-3-Hydroxybutanoyl-[acyl-carrier-protein] hydro-lyase (EC 4.2.1.59, 4.2.1.58, 4.2.1.60, 4.2.1.61), encoded by GJPNBCKF_00184 or GJPNBCKF_00287 or GJPNBCKF_01535 or GJPNBCKF_00449 or GJPNBCKF_01675.
- H+ + NADH + (2E)-Decenoyl-[acp] => NAD + Decanoyl-ACP in the cytosol. Decanoyl-[acyl-carrier protein]:malonyl-CoA C-acyltransferase(decarboxylating, oxoacyl- and enoyl-reducing) (EC 1.3.1.9), encoded by GJPNBCKF_00184 or GJPNBCKF_00287 or GJPNBCKF_01535 or GJPNBCKF_02922.
- H+ + Decanoyl-ACP + Malonyl-acyl-carrierprotein- => CO2 + 3-oxododecanoyl-acp + ACP in the cytosol. Decanoyl-[acyl-carrier protein]:malonyl-[acyl-carrier-protein] C-acyltransferase (decarboxylating) (EC 2.3.1.41, 2.3.1.179), encoded by GJPNBCKF_00184 or GJPNBCKF_00287 or GJPNBCKF_01535 or GJPNBCKF_01049 or GJPNBCKF_01367 or GJPNBCKF_01371.
- NADP + D-3-Hydroxydodecanoyl-[acp] <=> H+ + NADPH + 3-oxododecanoyl-acp in the cytosol. (3R)-3-Hydroxydodecanoyl-[acyl-carrier-protein]:NADP+ oxidoreductase (EC 1.1.1.100), encoded by GJPNBCKF_00184 or GJPNBCKF_00287 or GJPNBCKF_01535 or GJPNBCKF_01369.
- H2O + Decanoyl-ACP => H+ + ACP + Decanoate in the cytosol. fatty-acyl-ACP hydrolase (EC 3.1.2.14), encoded by GJPNBCKF_02564.
- H2O + Octanoyl-ACP => H+ + ACP + octanoate in the cytosol. fatty-acyl-ACP hydrolase (EC 3.1.2.14), encoded by GJPNBCKF_02564.
- HMA <=> H2O + (2E)-Tetradecenoyl-[acp] in the cytosol. (3R)-3-Hydroxypalmitoyl-[acyl-carrier-protein] hydro-lyase (EC 4.2.1.59, 4.2.1.58, 4.2.1.60, 4.2.1.61), encoded by GJPNBCKF_00184 or GJPNBCKF_00287 or GJPNBCKF_01535 or GJPNBCKF_00449 or GJPNBCKF_01675.
- H+ + NADH + (2E)-Tetradecenoyl-[acp] => NAD + Myristoyl-ACP in the cytosol. Tetradecanoyl-[acyl-carrier protein]:malonyl-CoA C-acyltransferase(decarboxylating, oxoacyl- and enoyl-reducing) (EC 1.3.1.9), encoded by GJPNBCKF_00184 or GJPNBCKF_00287 or GJPNBCKF_01535 or GJPNBCKF_02922.
- H+ + Myristoyl-ACP + Malonyl-acyl-carrierprotein- => CO2 + 3-oxohexadecanoyl-acp + ACP in the cytosol. Tetradecanoyl-[acyl-carrier protein]:malonyl-[acyl-carrier-protein] C-acyltransferase (decarboxylating) (EC 2.3.1.41, 2.3.1.179), encoded by GJPNBCKF_00184 or GJPNBCKF_00287 or GJPNBCKF_01535 or GJPNBCKF_01049 or GJPNBCKF_01367 or GJPNBCKF_01371.
- NADP + R-3-hydroxypalmitoyl-acyl-carrierprotein- <=> H+ + NADPH + 3-oxohexadecanoyl-acp in the cytosol. (3R)-3-Hydroxypalmitoyl-[acyl-carrier-protein]:NADP+ oxidoreductase (EC 1.1.1.100), encoded by GJPNBCKF_00184 or GJPNBCKF_00287 or GJPNBCKF_01535 or GJPNBCKF_01369.
- H2O + Myristoyl-ACP => H+ + ACP + Myristic acid in the cytosol. fatty-acyl-ACP hydrolase (EC 3.1.2.14), encoded by GJPNBCKF_02564.
- NADP + (R)-3-Hydroxybutanoyl-[acyl-carrier protein] <=> H+ + NADPH + Acetoacetyl-ACP in the cytosol. (3R)-3-Hydroxybutanoyl-[acyl-carrier protein]:NADP+ oxidoreductase (EC 1.1.1.100), encoded by GJPNBCKF_00184 or GJPNBCKF_00287 or GJPNBCKF_01535 or GJPNBCKF_01369.
- H+ + NADH + trans-2,3-Dehydroacyl-[acyl-carrier protein] => NAD + Acyl-[acyl-carrier protein] in the cytosol. acyl-[acyl-carrier-protein]:NAD+ oxidoreductase (EC 1.3.1.9), encoded by GJPNBCKF_02922.
- R-3-hydroxypalmitoyl-acyl-carrierprotein- <=> H2O + 2-Hexadecenoyl-[acyl-carrier protein] in the cytosol. (3R)-3-Hydroxypalmitoyl-[acyl-carrier protein] hydro-lyase (EC 4.2.1.59, 4.2.1.58, 4.2.1.60, 4.2.1.61), encoded by GJPNBCKF_00449 or GJPNBCKF_01675.
- H+ + NADH + (2E)-Octadecenoyl-[acp] => NAD + Stearoyl-[acyl-carrier protein] in the cytosol. rxn07579 (EC 1.3.1.9), encoded by GJPNBCKF_02922.
- H2O + Stearoyl-[acyl-carrier protein] => H+ + ACP + ocdca in the cytosol. RXN-9548 (EC 3.1.2.14), encoded by GJPNBCKF_02564.
- H+ + Malonyl-acyl-carrierprotein- + cis-dec-3-enoyl-[acyl-carrier protein] => CO2 + ACP + 3-oxo-cis-dodec-5-enoyl-[acyl-carrier protein] in the cytosol. 3-oxoacyl-[acyl-carrier-protein] synthase (n-C12:1) (EC 2.3.1.41), encoded by GJPNBCKF_01049 or GJPNBCKF_01371.
- H+ + NADPH + 3-oxo-cis-dodec-5-enoyl-[acyl-carrier protein] <=> NADP + (R)-3-hydroxy-cis-dodec-5-enoyl-[acyl-carrier protein] in the cytosol. 3-oxoacyl-[acyl-carrier-protein] reductase (n-C12:1) (EC 1.1.1.100), encoded by GJPNBCKF_01369.
- (R)-3-hydroxy-cis-dodec-5-enoyl-[acyl-carrier protein] => H2O + trans-3-cis-5-dodecenoyl-[acyl-carrier protein] in the cytosol. 3-hydroxyacyl-[acyl-carrier-protein] dehydratase (n-C12:1) (EC 4.2.1.59, 4.2.1.58, 4.2.1.60, 4.2.1.61), encoded by GJPNBCKF_00449 or GJPNBCKF_01675.
- H+ + NADH + trans-3-cis-5-dodecenoyl-[acyl-carrier protein] <=> NAD + cis-dodec-5-enoyl-[acyl-carrier protein] in the cytosol. enoyl-[acyl-carrier-protein] reductase (NADH) (n-C12:1) (EC 1.3.1.9), encoded by GJPNBCKF_02922.
- H+ + Malonyl-acyl-carrierprotein- + cis-dodec-5-enoyl-[acyl-carrier protein] => CO2 + ACP + 3-oxo-cis-myristol-7-eoyl-[acyl-carrier protein] in the cytosol. 3-oxoacyl-[acyl-carrier-protein] synthase (n-C14:1) (EC 2.3.1.41), encoded by GJPNBCKF_01049 or GJPNBCKF_01371.
- H+ + NADPH + 3-oxo-cis-myristol-7-eoyl-[acyl-carrier protein] <=> NADP + (R)-3-hydroxy-cis-myristol-7-eoyl-[acyl-carrier protein] in the cytosol. 3-oxoacyl-[acyl-carrier-protein] reductase (n-C14:1) (EC 1.1.1.100), encoded by GJPNBCKF_01369.
- (R)-3-hydroxy-cis-myristol-7-eoyl-[acyl-carrier protein] => H2O + trans-3-cis-7-myristoleoyl-[acyl-carrier protein] in the cytosol. 3-hydroxyacyl-[acyl-carrier-protein] dehydratase (n-C14:1) (EC 4.2.1.59, 4.2.1.58, 4.2.1.60, 4.2.1.61), encoded by GJPNBCKF_00449 or GJPNBCKF_01675.
- H+ + NADH + trans-3-cis-7-myristoleoyl-[acyl-carrier protein] <=> NAD + Tetradecenoyl-ACP in the cytosol. enoyl-[acyl-carrier-protein] reductase (NADH) (n-C14:1) (EC 1.3.1.9), encoded by GJPNBCKF_02922.
- H+ + Malonyl-acyl-carrierprotein- + Tetradecenoyl-ACP => CO2 + ACP + 3-oxo-cis-palm-9-eoyl-[acyl-carrier protein] in the cytosol. 3-oxoacyl-[acyl-carrier-protein] synthase (n-C16:1) (EC 2.3.1.41), encoded by GJPNBCKF_01049 or GJPNBCKF_01371.
- H+ + NADPH + 3-oxo-cis-palm-9-eoyl-[acyl-carrier protein] <=> NADP + (R)-3-hydroxy-cis-palm-9-eoyl-[acyl-carrier protein] in the cytosol. 3-oxoacyl-[acyl-carrier-protein] reductase (n-C16:1) (EC 1.1.1.100), encoded by GJPNBCKF_01369.
- (R)-3-hydroxy-cis-palm-9-eoyl-[acyl-carrier protein] => H2O + trans-3-cis-9-palmitoleoyl-[acyl-carrier protein] in the cytosol. 3-hydroxyacyl-[acyl-carrier-protein] dehydratase (n-C16:1) (EC 4.2.1.59, 4.2.1.58, 4.2.1.60, 4.2.1.61), encoded by GJPNBCKF_00449 or GJPNBCKF_01675.
- H+ + NADH + trans-3-cis-9-palmitoleoyl-[acyl-carrier protein] <=> NAD + Hexadecenoyl-ACP in the cytosol. enoyl-[acyl-carrier-protein] reductase (NADH) (n-C16:1) (EC 1.3.1.9), encoded by GJPNBCKF_02922.
- H+ + Malonyl-acyl-carrierprotein- + Hexadecenoyl-ACP => CO2 + ACP + 3-oxo-cis-vacc-11-enoyl-[acyl-carrier protein] in the cytosol. 3-oxoacyl-[acyl-carrier-protein] synthase (n-C18:1) (EC 2.3.1.41), encoded by GJPNBCKF_01049 or GJPNBCKF_01371.
- H+ + NADPH + 3-oxo-cis-vacc-11-enoyl-[acyl-carrier protein] <=> NADP + (R)-3-hydroxy-cis-vacc-11-enoyl-[acyl-carrier protein] in the cytosol. 3-oxoacyl-[acyl-carrier-protein] reductase (n-C18:1) (EC 1.1.1.100), encoded by GJPNBCKF_01369.
- (R)-3-hydroxy-cis-vacc-11-enoyl-[acyl-carrier protein] => H2O + trans-3-cis-11-vacceoyl-[acyl-carrier protein] in the cytosol. 3-hydroxyacyl-[acyl-carrier-protein] dehydratase (n-C18:1) (EC 4.2.1.59, 4.2.1.58, 4.2.1.60, 4.2.1.61), encoded by GJPNBCKF_00449 or GJPNBCKF_01675.
- H+ + NADH + trans-3-cis-11-vacceoyl-[acyl-carrier protein] <=> NAD + Octadecenoyl-ACP in the cytosol. enoyl-[acyl-carrier-protein] reductase (NADH) (n-C18:1) (EC 1.3.1.9), encoded by GJPNBCKF_02922.
- H2O + Octadecanoyl-ACP => H+ + ACP + ocdca in the cytosol. fatty-acyl-ACP hydrolase (EC 3.1.2.14), encoded by GJPNBCKF_02564.
- 12 H+ + 8 NADPH + 4 Malonyl-acyl-carrierprotein- + Iso-C6:0 ACP => 4 H2O + 4 CO2 + 8 NADP + 4 ACP + Iso-C14:0 ACP in the cytosol. b-ketoacyl synthetase (Iso-C14:0) (EC 2.3.1.41), encoded by GJPNBCKF_01049 or GJPNBCKF_01371.
- 12 H+ + 8 NADPH + 4 Malonyl-acyl-carrierprotein- + Iso-C7:0 ACP => 4 H2O + 4 CO2 + 8 NADP + 4 ACP + iso-C15:0 ACP in the cytosol. b-ketoacyl synthetase (Iso-C15:0) (EC 2.3.1.41), encoded by GJPNBCKF_01049 or GJPNBCKF_01371.
- 15 H+ + 10 NADPH + 5 Malonyl-acyl-carrierprotein- + Fatty Acid (n-C5:0 ACP) => 5 H2O + 5 CO2 + 10 NADP + 5 ACP + pentadecanoyl-ACP (n-C15:0ACP) in the cytosol. b-ketoacyl synthetase (C15:0) (EC 2.3.1.41), encoded by GJPNBCKF_01049 or GJPNBCKF_01371.
- 15 H+ + 10 NADPH + 5 Malonyl-acyl-carrierprotein- + Iso-C6:0 ACP => 5 H2O + 5 CO2 + 10 NADP + 5 ACP + Iso-C16:0 ACP in the cytosol. b-ketoacyl synthetase (Iso-C16:0) (EC 2.3.1.41), encoded by GJPNBCKF_01049 or GJPNBCKF_01371.
- 18 H+ + 12 NADPH + 6 Malonyl-acyl-carrierprotein- + Fatty Acid (n-C5:0 ACP) => 6 H2O + 6 CO2 + 12 NADP + 6 ACP + heptadecanoyl-ACP (n-C17:0ACP) in the cytosol. b-ketoacyl synthetase (C17:0) (EC 2.3.1.41), encoded by GJPNBCKF_01049 or GJPNBCKF_01371.
- H+ + Malonyl-acyl-carrierprotein- => CO2 + Acetyl-ACP in the cytosol. MALONYL-ACPDECARBOX-RXN (EC 2.3.1.41), encoded by GJPNBCKF_01049 or GJPNBCKF_01371.
- H+ + Malonyl-acyl-carrierprotein- + Acetyl-ACP => CO2 + Acetoacetyl-ACP + ACP in the cytosol. Acyl-[acyl-carrier-protein]:malonyl-[acyl-carrier-protein] C-acyltransferase (decarboxylating) (EC 2.3.1.41, 2.3.1.179), encoded by GJPNBCKF_00184 or GJPNBCKF_00287 or GJPNBCKF_01535 or GJPNBCKF_01049 or GJPNBCKF_01367 or GJPNBCKF_01371.

Genes: GJPNBCKF_00184, GJPNBCKF_00287, GJPNBCKF_01535, GJPNBCKF_02922, GJPNBCKF_00449, GJPNBCKF_01675, GJPNBCKF_01369, GJPNBCKF_01049, GJPNBCKF_01367, GJPNBCKF_01371, GJPNBCKF_02564, GJPNBCKF_03938